Lysine metabolism in Saccharomyces cerevisiae
Subsystem of Lahtvee2016 - Automatically generated model for S. cerevisiae - etoh40_3 (BioModels MODEL1511100005), a genome-scale metabolic model of Saccharomyces cerevisiae. It holds 8 reactions.

- L-glutamate + 2-oxoadipate <=> 2-oxoglutarate + L-2-aminoadipate in the cytosol. 2-aminoadipate transaminase (EC 2.6.1.39), no gene assigned.
- L-saccharopine + NAD(+) + H2O <=> NADH + 2-oxoglutarate + L-lysine in the cytosol. Saccharopine dehydrogenase [NAD+, L-lysine-forming] (EC 1.5.1.7), no gene assigned.
- ATP + NADPH + L-2-aminoadipate => AMP + NADP(+) + L-2-aminoadipate 6-semialdehyde + diphosphate in the cytosol. L-aminoadipate-semialdehyde dehydrogenase (EC 1.2.1.31), no gene assigned.
- NADPH + L-glutamate + L-2-aminoadipate 6-semialdehyde <=> L-saccharopine + NADP(+) + H2O in the cytosol. Saccharopine dehydrogenase [NADP+, L-glutamate-forming] (EC 1.5.1.10), no gene assigned.
- ATP + NADH + L-2-aminoadipate => AMP + NAD(+) + L-2-aminoadipate 6-semialdehyde + diphosphate in the cytosol. L-aminoadipate-semialdehyde dehydrogenase (EC 1.2.1.31), no gene assigned.
- NAD(+) + homoisocitrate <=> NADH + 2-oxoadipate + CO2 in the mitochondria. Homoisocitrate dehydrogenase, mitochondrial (EC 1.1.1.87), no gene assigned.
- homoisocitrate <=> but-1-ene-1,2,4-tricarboxylate + H2O in the mitochondria. Homoaconitase, mitochondrial (EC 4.2.1.36), no gene assigned.
- homocitrate <=> but-1-ene-1,2,4-tricarboxylate + H2O in the mitochondria. 2-methylcitrate dehydratase (EC 4.2.1.79), no gene assigned.